Path2Models BMID000000141883: Biotin metabolism
Organism: Verminephrobacter eiseniae (strain EF01-2)
13 reactions and 15 genes.
The model assigns no subsystems; reactions are grouped by the KEGG pathway of their KEGG reaction, so a group may be only a fragment of its pathway. Arrows are two-way because the pipeline did not curate directions.

1. Biotinyl-5'-AMP:apo-[carboxylase] ligase (AMP-forming), EC 6.3.4.10, 6.3.4.11, 6.3.4.15, 6.3.4.9
   H(+) + AMP + Holo-[carboxylase] ⇌ biotinyl-5'-AMP + Apo-[carboxylase]  (intracellular)
   Genes: VEIS_RS15445

2. biotin:CoA ligase (AMP-forming), EC 6.2.1.11, 6.3.4.10, 6.3.4.11, 6.3.4.15, 6.3.4.9
   H(+) + ATP + biotin ⇌ diphosphate(3-) + biotinyl-5'-AMP  (intracellular)
   Genes: VEIS_RS15445

3. 3-hydroxyglutaryl-[acp]-methyl-ester:NADP+ oxidoreductase, EC 1.1.1.100
   H(+) + NADPH + 3-Ketoglutaryl-[acp] methyl ester ⇌ NADP(+) + 3-Hydroxyglutaryl-[acp] methyl ester  (intracellular)
   Genes: VEIS_RS03130 or fabG or VEIS_RS04900 or VEIS_RS07555 or VEIS_RS14610 or fabG or VEIS_RS18640 or VEIS_RS19920

4. 3-hydroxyglutaryl-[acp]-methyl-ester hydro-lyase, EC 4.2.1.59
   H2O + Enoylglutaryl-[acp] methyl ester ⇌ 3-Hydroxyglutaryl-[acp] methyl ester  (intracellular)
   Genes: fabZ

5. glutaryl-[acp]-methyl-ester:NADP+ oxidoreductase, EC 1.3.1.10
   H(+) + NADPH + Enoylglutaryl-[acp] methyl ester ⇌ NADP(+) + Glutaryl-[acp] methyl ester  (intracellular)
   Genes: fabI

6. glutaryl-[acp]-methyl-ester:malonyl-[acyl-carrier protein] C-acyltransferase (decarboxylating), EC 2.3.1.179, 2.3.1.41
   CO(2) + holo-[acyl-carrier protein] + 3-Ketopimeloyl-[acp] methyl ester ⇌ carboxyacetyl-[acyl-carrier protein] + Glutaryl-[acp] methyl ester  (intracellular)
   Genes: fabB or fabF

7. S-adenosyl-L-methionine:malonyl-CoA O-methyltransferase, EC 2.1.1.197
   H(+) + S-adenosyl-L-homocysteine + Malonyl-[acp] methyl ester ⇌ S-adenosyl-L-methionine + carboxyacetyl-[acyl-carrier protein]  (intracellular)
   Genes: VEIS_RS05815

8. S-Adenosyl-L-methionine:8-amino-7-oxononanoate aminotransferase, EC 2.6.1.62
   8-amino-7-oxononanoic acid zwitterion + S-adenosyl-L-methionine ⇌ 7,8-diaminononanoate cation + S-adenosyl-4-methylthio-2-oxobutanoate  (intracellular)
   Genes: VEIS_RS31490 or MetaCyc_GHY5_1245_MONOMER

9. 7,8-Diaminononanoate:carbon-dioxide cyclo-ligase, EC 6.3.3.3
   3 H(+) + dethiobiotin(1-) + ADP + phosphate ⇌ 7,8-diaminononanoate cation + CO(2) + ATP  (intracellular)

10. malonyl-[acyl-carrier protein]-methyl-ester:malonyl-[acyl-carrier protein] C-acyltransferase, EC 2.3.1.179, 2.3.1.41
   CO(2) + holo-[acyl-carrier protein] + 3-Ketoglutaryl-[acp] methyl ester ⇌ carboxyacetyl-[acyl-carrier protein] + Malonyl-[acp] methyl ester  (intracellular)
   Genes: fabB or fabF

11. 3-hydroxypimeloyl-[acp]-methyl-ester:NADP+ oxidoreductase, EC 1.1.1.100
   H(+) + NADPH + 3-Ketopimeloyl-[acp] methyl ester ⇌ NADP(+) + 3-Hydroxypimeloyl-[acp] methyl ester  (intracellular)
   Genes: VEIS_RS03130 or fabG or VEIS_RS04900 or VEIS_RS07555 or VEIS_RS14610 or fabG or VEIS_RS18640 or VEIS_RS19920

12. 3-hydroxypimeloyl-[acp]-methyl-ester hydro-lyase, EC 4.2.1.59
   H2O + Enoylpimeloyl-[acp] methyl ester ⇌ 3-Hydroxypimeloyl-[acp] methyl ester  (intracellular)
   Genes: fabZ

13. pimelyl-[acyl-carrier protein]-methyl-ester:NADP+ oxidoreductase, EC 1.3.1.10
   H(+) + NADPH + Enoylpimeloyl-[acp] methyl ester ⇌ Pimelyl-[acyl-carrier protein] methyl ester + NADP(+)  (intracellular)
   Genes: fabI